Model Exported from COBRA Toolbox (hongzhonglu/yeast_GEM_multi_omics_analysis): Fatty acid biosynthesis
Organism: Saccharomyces cerevisiae S288C
19 reactions and 11 genes.

- acetyl-CoA + ACP1 <-> acetyl-ACP + CoA in the cytoplasm. acetyl-CoA ACP transacylase, encoded by ACP1.
- acetyl-CoA + ATP + bicarbonate -> ADP + H+ + malonyl-CoA + phosphate in the cytoplasm. acetyl-Coa carboxylase, encoded by HFA1.
- malonyl-CoA + ACP1 <-> carboxyacetyl-ACP + CoA in the cytoplasm. malonyl-CoA-ACP transacylase, encoded by ACP1 and MCT1.
- acetyl-CoA + ATP + bicarbonate -> ADP + H+ + malonyl-CoA + phosphate in the cytoplasm. acetyl-CoA carboxylase, reaction, encoded by BPL1 and ACC1.
- acetyl-CoA + 21 H+ + 7 malonyl-CoA + 14 NADPH -> 7 CO2 + 7 CoA + 7 H2O + 14 NADP(+) + palmitoyl-CoA in the cytoplasm. fatty-acyl-CoA synthase (n-C16:0CoA), encoded by FAS1 and FAS2.
- acetyl-CoA + 24 H+ + 8 malonyl-CoA + 16 NADPH -> 8 CO2 + 8 CoA + 8 H2O + 16 NADP(+) + stearoyl-CoA in the cytoplasm. fatty-acyl-CoA synthase (n-C18:0CoA), encoded by FAS1 and FAS2.
- CoA + ATP + laurate <-> lauroyl-CoA + AMP + diphosphate in the cytoplasm. fatty-acid--CoA ligase (dodecanoate), ER membrane, encoded by FAA1.
- CoA + ATP + myristate <-> myristoyl-CoA + AMP + diphosphate in the cytoplasm. fatty-acid--CoA ligase (tetradecanoate), ER membrane, encoded by FAA4 or FAA1.
- CoA + ATP + palmitate <-> palmitoyl-CoA + AMP + diphosphate in the cytoplasm. fatty-acid--CoA ligase (hexadecanoate), ER membrane, encoded by FAA4 or FAA1.
- CoA + ATP + palmitoleate <-> palmitoleoyl-CoA(4-) + AMP + diphosphate in the cytoplasm. fatty-acid--CoA ligase (hexadecenoate), ER membrane, encoded by FAA4 or FAA1.
- CoA + ATP + stearate <-> stearoyl-CoA + AMP + diphosphate in the cytoplasm. fatty-acid--CoA ligase (octadecanoate), ER membrane, encoded by FAA4 or FAA1.
- CoA + ATP + oleate <-> oleoyl-CoA + AMP + diphosphate in the cytoplasm. fatty-acid--CoA ligase (octadecenoate), ER membrane, encoded by FAA4 or FAA1.
- CoA + ATP + laurate <-> diphosphate + AMP + lauroyl-CoA in the cytoplasm. fatty-acid--CoA ligase (dodecanoate), lipid particle, encoded by FAA1.
- CoA + ATP + myristate <-> diphosphate + AMP + myristoyl-CoA in the cytoplasm. fatty-acid--CoA ligase (tetradecanoate), lipid particle, encoded by FAA4 or FAA1.
- CoA + ATP + palmitate <-> diphosphate + AMP + palmitoyl-CoA in the cytoplasm. fatty-acid--CoA ligase (hexadecanoate), lipid particle, encoded by FAA4 or FAA1.
- CoA + ATP + palmitoleate <-> diphosphate + AMP + palmitoleoyl-CoA(4-) in the cytoplasm. fatty-acid--CoA ligase (hexadecenoate), lipid particle, encoded by FAA4 or FAA1.
- CoA + ATP + stearate <-> diphosphate + AMP + stearoyl-CoA in the cytoplasm. fatty-acid--CoA ligase (octadecanoate), lipid particle, encoded by FAA4 or FAA1.
- CoA + ATP + oleate <-> diphosphate + AMP + oleoyl-CoA in the cytoplasm. fatty-acid--CoA ligase (octadecenoate), lipid particle, encoded by FAA4 or FAA1.
- ATP + CoA + (9Z,12Z)-octadecadienoate -> AMP + diphosphate + trans-2,cis-9-octadecadienoyl-CoA in the cytoplasm. long-chain-fatty-acid---CoA ligase, encoded by FAA1 or FAA2 or FAA4 or FAA3. metabolites observed in metabolomics data (PR #156)